Cell Envelope Biosynthesis in an organism or community that the file does not name
Subsystem of 644_or_mb1_mdr_rdr_dp_mb2_lib_bz_fix (JorgeAEP/JorgeEspejel_MasterThesis), a genome-scale metabolic model of an organism or community that the file does not name. It holds 43 reactions and 40 genes.
The model file names no subsystems; reactions are grouped by the subsystem or pathway that their identifiers have in BiGG, VMH, KEGG or MetaCyc, so a group may be only a fragment of its pathway.

- (R)-3-Hydroxytetradecanoyl-[acyl-carrier protein] => H2O + Trans-Tetradec-2-enoyl-[acyl-carrier protein] in the cytosol. 3-hydroxyacyl-[acyl-carrier-protein] dehydratase (n-C14:0) (EC 2.3.1.-, 2.3.1.85, 2.3.1.86, 4.2.1.59, 4.2.1.61), encoded by JMCDPC_01095 or JMCDPC_02366.
- H+ + NADH + Trans-Tetradec-2-enoyl-[acyl-carrier protein] => Myristoyl-ACP (n-C14:0ACP) + NAD+ in the cytosol. Enoyl-[acyl-carrier-protein] reductase (NADH) (n-C14:0) (EC 2.3.1.-), encoded by JMCDPC_02102 or JMCDPC_03546.
- H+ + NADPH + Trans-Tetradec-2-enoyl-[acyl-carrier protein] => Myristoyl-ACP (n-C14:0ACP) + NADP+ in the cytosol. Enoyl-[acyl-carrier-protein] reductase (NADPH) (n-C14:0) (EC 2.3.1.86), encoded by JMCDPC_03546.
- Acetoacetyl-ACP + H+ + NADPH <=> (3R)-3-Hydroxyacyl-[acyl-carrier protein] + NADP+ in the cytosol. 3-oxoacyl-[acyl-carrier-protein] reductase (n-C4:0) (EC 1.1.1.100), encoded by JMCDPC_00695 or JMCDPC_03061 or JMCDPC_03939 or JMCDPC_04318.
- (3R)-3-Hydroxyacyl-[acyl-carrier protein] => But-2-enoyl-[acyl-carrier protein] + H2O in the cytosol. 3-hydroxyacyl-[acyl-carrier-protein] dehydratase (n-C4:0) (EC 4.2.1.58), encoded by JMCDPC_01095 or JMCDPC_02366.
- Acyl carrier protein + ATP + Octadecenoate (n-C18:1) => AMP + Cis-octadec-11-enoyl-[acyl-carrier protein] (n-C18:1) + Diphosphate in the cytosol. Acyl-[acyl-carrier-protein] synthetase  (n-C18:1), encoded by JMCDPC_03938.
- 2 D-Alanine + ATP <=> ADP + D-Alanyl-D-alanine + H+ + Phosphate in the cytosol. D-alanine-D-alanine ligase (reversible) (EC 6.3.2.4), encoded by JMCDPC_01242.
- D-Alanyl-D-alanine + ATP + UDP-N-acetylmuramoyl-L-alanyl-D-gamma-glutamyl-meso-2,6-diaminopimelate => ADP + H+ + Phosphate + UDP-N-acetylmuramoyl-L-alanyl-D-glutamyl-meso-2,6-diaminopimeloyl-D-alanyl-D-alanine in the cytosol. UDP-N-acetylmuramoyl-L-alanyl-D-glutamyl-meso-2,6-diaminopimeloyl-D-alanyl-D-alanine synthetase (EC 6.3.2.10), encoded by JMCDPC_01236.
- Undecaprenyl phosphate + UDP-N-acetylmuramoyl-L-alanyl-D-glutamyl-meso-2,6-diaminopimeloyl-D-alanyl-D-alanine => Undecaprenyl-diphospho-N-acetylmuramoyl-L-alanyl-D-glutamyl-meso-2,6-diaminopimeloyl-D-alanyl-D-alanine + UMP in the cytosol. Phospho-N-acetylmuramoyl-pentapeptide-transferase (meso-2,6-diaminopimelate) (EC 2.7.8.13), encoded by JMCDPC_01237.
- UDP-N-acetyl-D-glucosamine + Undecaprenyl-diphospho-N-acetylmuramoyl-L-alanyl-D-glutamyl-meso-2,6-diaminopimeloyl-D-alanyl-D-alanine => H+ + Undecaprenyl-diphospho-N-acetylmuramoyl-(N-acetylglucosamine)-L-ala-D-glu-meso-2,6-diaminopimeloyl-D-ala-D-ala + UDP in the cytosol. UDP-N-acetylglucosamine-N-acetylmuramyl-(pentapeptide)pyrophosphoryl-undecaprenol N-acetylglucosamine transferase (EC 2.4.1.227), encoded by JMCDPC_01240.
- Ethanolamine => Acetaldehyde + Ammonium in the cytosol. Ethanolamine ammonia-lyase (EC 4.3.1.7), encoded by JMCDPC_01047 or (JMCDPC_01046 and JMCDPC_01047).
- ATP [cytosol] + CoA [cytosol] + Decanoate (n-C10:0) [periplasm] + H+ [periplasm] => AMP [cytosol] + Decanoyl-CoA (n-C10:0CoA) [cytosol] + H+ [cytosol] + Diphosphate [cytosol]. Fatty-acid-CoA ligase (decanoate transport via vectoral Co-A coupling), encoded by JMCDPC_00043 or JMCDPC_00985 or JMCDPC_04644.
- ATP [cytosol] + CoA [cytosol] + Dodecanoate (n-C12:0) [periplasm] + H+ [periplasm] => AMP [cytosol] + Dodecanoyl-CoA (n-C12:0CoA) [cytosol] + H+ [cytosol] + Diphosphate [cytosol]. Fatty-acid-CoA ligase (dodecanoate transport via vectoral Co-A coupling), encoded by JMCDPC_00043 or JMCDPC_00985 or JMCDPC_04644.
- ATP [cytosol] + CoA [cytosol] + H+ [periplasm] + Tetradecanoate (n-C14:0) [periplasm] => AMP [cytosol] + H+ [cytosol] + Diphosphate [cytosol] + Tetradecanoyl-CoA (n-C14:0CoA) [cytosol]. Fatty-acid-CoA ligase (tetradecanoate transport via vectoral Co-A coupling), encoded by JMCDPC_00043 or JMCDPC_00985 or JMCDPC_04644.
- H2O + Tetradecanoyl-CoA (n-C14:0CoA) => CoA + H+ + Tetradecanoate (n-C14:0) in the cytosol. Fatty-acid-CoA thioesterase (tetradecanoate) (EC 3.1.2.2), encoded by JMCDPC_01981.
- Acyl carrier protein + ATP + Tetradecanoate (n-C14:0) => AMP + Myristoyl-ACP (n-C14:0ACP) + Diphosphate in the cytosol. Acyl-[acyl-carrier-protein] synthetase (n-C14:0) (EC 6.2.1.20), encoded by JMCDPC_03938.
- ATP [cytosol] + CoA [cytosol] + H+ [periplasm] + Tetradecenoate (n-C14:1) [periplasm] => AMP [cytosol] + H+ [cytosol] + Diphosphate [cytosol] + Tetradecenoyl-CoA (n-C14:1CoA) [cytosol]. Fatty-acid-CoA ligase (tetradecenoate transport via vectoral Co-A coupling), encoded by JMCDPC_00043 or JMCDPC_00985 or JMCDPC_04644.
- H2O + Tetradecenoyl-CoA (n-C14:1CoA) => CoA + H+ + Tetradecenoate (n-C14:1) in the cytosol. Fatty-acid-CoA thioesterase (tetradecenoate), no gene assigned.
- ATP [cytosol] + CoA [cytosol] + H+ [periplasm] + Hexadecanoate (n-C16:0) [periplasm] => AMP [cytosol] + H+ [cytosol] + Palmitoyl-CoA (n-C16:0CoA) [cytosol] + Diphosphate [cytosol]. Fatty-acid-CoA ligase (hexadecanoate transport via vectoral Co-A coupling), encoded by JMCDPC_00043 or JMCDPC_00985 or JMCDPC_04644.
- H2O + Palmitoyl-CoA (n-C16:0CoA) => CoA + H+ + Hexadecanoate (n-C16:0) in the cytosol. Fatty-acid-CoA thioesterase (hexadecanoate) (EC 3.1.2.2, 3.1.2.22), encoded by JMCDPC_01981.
- Acyl carrier protein + ATP + Hexadecanoate (n-C16:0) => AMP + Palmitoyl-ACP (n-C16:0ACP) + Diphosphate in the cytosol. Acyl-[acyl-carrier-protein] synthetase  (n-C16:0) (EC 6.2.1.20), encoded by JMCDPC_03938.
- ATP [cytosol] + CoA [cytosol] + H+ [periplasm] + Hexadecenoate (n-C16:1) [periplasm] => AMP [cytosol] + H+ [cytosol] + Hexadecenoyl-CoA (n-C16:1CoA) [cytosol] + Diphosphate [cytosol]. Fatty-acid-CoA ligase (hexadecenoate transport via vectoral Co-A coupling), encoded by JMCDPC_00043 or JMCDPC_00985 or JMCDPC_04644.
- H2O + Hexadecenoyl-CoA (n-C16:1CoA) => CoA + H+ + Hexadecenoate (n-C16:1) in the cytosol. Fatty-acid-CoA thioesterase (hexadecenoate), encoded by JMCDPC_01981.
- ATP [cytosol] + CoA [cytosol] + H+ [periplasm] + Octadecanoate (n-C18:0) [periplasm] => AMP [cytosol] + H+ [cytosol] + Diphosphate [cytosol] + Stearoyl-CoA (n-C18:0CoA) [cytosol]. Fatty-acid-CoA ligase (octadecanoate transport via vectoral Co-A coupling), encoded by JMCDPC_00043 or JMCDPC_00985 or JMCDPC_04644.
- ATP [cytosol] + CoA [cytosol] + H+ [periplasm] + Octadecenoate (n-C18:1) [periplasm] => AMP [cytosol] + H+ [cytosol] + Octadecenoyl-CoA (n-C18:1CoA) [cytosol] + Diphosphate [cytosol]. Fatty-acid-CoA ligase (octadecenoate transport via vectoral Co-A coupling), encoded by JMCDPC_00043 or JMCDPC_00985 or JMCDPC_04644.
- ATP [cytosol] + CoA [cytosol] + H+ [periplasm] + Hexanoate (n-C6:0) [periplasm] => AMP [cytosol] + H+ [cytosol] + Hexanoyl-CoA (n-C6:0CoA) [cytosol] + Diphosphate [cytosol]. Fatty-acid-CoA ligase (hexanoate transport via vectoral Co-A coupling), encoded by JMCDPC_00043 or JMCDPC_00985 or JMCDPC_04644.
- H2O + Hexanoyl-CoA (n-C6:0CoA) => CoA + H+ + Hexanoate (n-C6:0) in the cytosol. Fatty-acid-CoA thioesterase (hexanoate), no gene assigned.
- ATP [cytosol] + CoA [cytosol] + H+ [periplasm] + Octanoate (n-C8:0) [periplasm] => AMP [cytosol] + H+ [cytosol] + Octanoyl-CoA (n-C8:0CoA) [cytosol] + Diphosphate [cytosol]. Fatty-acid-CoA ligase (octanoate transport via vectoral Co-A coupling), encoded by JMCDPC_00043 or JMCDPC_00985 or JMCDPC_04644.
- Acetyl-CoA + D-Glucosamine 1-phosphate => N-Acetyl-D-glucosamine 1-phosphate + CoA + H+ in the cytosol. Glucosamine-1-phosphate N-acetyltransferase (EC 2.3.1.157, 2.3.1.4), encoded by JMCDPC_02971 or JMCDPC_04573.
- N-Acetyl-D-glucosamine 1-phosphate + H+ + UTP => Diphosphate + UDP-N-acetyl-D-glucosamine in the cytosol. UDP-N-acetylglucosamine diphosphorylase (EC 2.7.7.23), encoded by JMCDPC_02971 or JMCDPC_04573.
- Phosphoenolpyruvate + UDP-N-acetyl-D-glucosamine => Phosphate + UDP-N-acetyl-3-O-(1-carboxyvinyl)-D-glucosamine in the cytosol. UDP-N-acetylglucosamine 1-carboxyvinyltransferase (EC 2.5.1.7), encoded by JMCDPC_01357 or JMCDPC_01522.
- H+ + NADPH + UDP-N-acetyl-3-O-(1-carboxyvinyl)-D-glucosamine => NADP+ + UDP-N-acetylmuramate in the cytosol. UDP-N-acetylenolpyruvoylglucosamine reductase (EC 1.3.1.98), encoded by JMCDPC_00844 or JMCDPC_03375.
- L-Alanine + ATP + UDP-N-acetylmuramate => ADP + H+ + Phosphate + UDP-N-acetylmuramoyl-L-alanine in the cytosol. UDP-N-acetylmuramoyl-L-alanine synthetase (EC 6.3.2.8), encoded by JMCDPC_01241 or JMCDPC_04392.
- ATP + D-Glutamate + UDP-N-acetylmuramoyl-L-alanine => ADP + H+ + Phosphate + UDP-N-acetylmuramoyl-L-alanyl-D-glutamate in the cytosol. UDP-N-acetylmuramoyl-L-alanyl-D-glutamate synthetase (EC 6.3.2.9), encoded by JMCDPC_01238.
- Meso-2,6-Diaminoheptanedioate + ATP + UDP-N-acetylmuramoyl-L-alanyl-D-glutamate => ADP + H+ + Phosphate + UDP-N-acetylmuramoyl-L-alanyl-D-gamma-glutamyl-meso-2,6-diaminopimelate in the cytosol. UDP-N-acetylmuramoyl-L-alanyl-D-glutamyl-meso-2,6-diaminopimelate synthetase (EC 6.3.2.13), encoded by JMCDPC_01235.
- D-Glucose 1-phosphate + H+ + UTP => Diphosphate + UDPglucose in the cytosol. UTP-glucose-1-phosphate uridylyltransferase (irreversible) (EC 2.7.7.64, 2.7.7.9), encoded by JMCDPC_01847.
- D-Fructose 6-phosphate + L-Glutamine => D-Glucosamine 6-phosphate + L-Glutamate in the cytosol. Glutamine-fructose-6-phosphate transaminase (EC 2.6.1.16), encoded by JMCDPC_04569.
- D-Glucosamine 1-phosphate <=> D-Glucosamine 6-phosphate in the cytosol. Phosphoglucosamine mutase (EC 5.4.2.10), encoded by JMCDPC_02381 or JMCDPC_02876.
- D-Glutamate <=> L-Glutamate in the cytosol. Glutamate racemase (EC 5.1.1.3), encoded by JMCDPC_01038 or JMCDPC_03718.
- H2O + 1D-myo-Inositol 1-phosphate => Myo-Inositol + Phosphate in the cytosol. Myo-inositol 1-phosphatase (EC 3.1.3.25), encoded by JMCDPC_01955 or JMCDPC_03119.
- H2O + Undecaprenyl diphosphate => H+ + Phosphate + Undecaprenyl phosphate in the cytosol. Undecaprenyl-diphosphatase, encoded by JMCDPC_01934.
- GDP-D-mannose + H2O => GMP + 2 H+ + D-Mannose 1-phosphate in the cytosol. GDP-mannose phyrophosphatase (EC 3.6.1.-, 3.6.1.21), encoded by JMCDPC_02842.
- GDP + H+ + D-Mannose 1-phosphate => GDP-D-mannose + Phosphate in the cytosol. Mannose-1-phosphate guanylyltransferase (GDP) (EC 2.7.7.22), encoded by JMCDPC_02271.

Genes: JMCDPC_01095, JMCDPC_02366, JMCDPC_00695, JMCDPC_03061, JMCDPC_03939, JMCDPC_04318, JMCDPC_03938, JMCDPC_01242, JMCDPC_02102, JMCDPC_03546, JMCDPC_01047, JMCDPC_01046, JMCDPC_01981, JMCDPC_00043, JMCDPC_00985, JMCDPC_04644, JMCDPC_02971, JMCDPC_04573, JMCDPC_01847, JMCDPC_02842, JMCDPC_04569, JMCDPC_01038, JMCDPC_03718, JMCDPC_02271, JMCDPC_01955, JMCDPC_03119, JMCDPC_01237, JMCDPC_02381, JMCDPC_02876, JMCDPC_01235, JMCDPC_01357, JMCDPC_01522, JMCDPC_01240, JMCDPC_01238, JMCDPC_01241, JMCDPC_04392, JMCDPC_00844, JMCDPC_03375, JMCDPC_01934, JMCDPC_01236